One subsystem of output_orthofinder_from_CFT073 (PaulineGHG/aucomana), a genome-scale metabolic model of an organism or community that the file does not name: 4 reactions and 5 genes.

reaction | equation | compartment | EC | gene rule | PMID
Adenosine deaminase | adenosine + H+ + H2O => inosine + ammonium | cytosol | - | LF82_0033 | -
Purine nucleoside phosphorylase | inosine + phosphate <=> hypoxanthine + α-D-ribose-1-phosphate | cytosol | - | LF82_0467 | -
Xanthine dehydrogenase | hypoxanthine + NAD+ + H2O => xanthine + NADH + H+ | cytosol | - | (LF82_2443) or (LF82_2445) or (LF82_2444) | -
Xanthine dehydrogenase | xanthine + H2O + NAD+ <=> urate + NADH + H+ | cytosol | - | (LF82_2445) or (LF82_2443) or (LF82_2444) | -

Subsystem: adenosine nucleotides degradation II